# Cardiolipin Biosynthesis CL(14:1(9Z)/15:1(9Z)/16:1(9Z)/27:1(9Z)) (PW010965)

Organism: Saccharomyces cerevisiae S288C
Source: YMDB

## Reactions of these enzymes among the pathway's metabolites
1. PA(14:1(9Z)/15:1(9Z)) + Hydrogen Ion + Cytidine triphosphate => Pyrophosphate + CDP-DG(14:1(9Z)/15:1(9Z)); enzyme: Phosphatidate cytidylyltransferase (CDS1), Phosphatidate cytidylyltransferase, mitochondrial (TAM41)
2. CDP-DG(14:1(9Z)/15:1(9Z)) + Glycerol 3-phosphate => PGP(16:0/16:0) + Hydrogen Ion + Cytidine monophosphate; enzyme: CDP-diacylglycerol--glycerol-3-phosphate 3-phosphatidyltransferase (PGS1)
3. PGP(16:0/16:0) + water => phosphate + PG(16:0/16:0); enzyme: Phosphatidylglycerophosphatase GEP4, mitochondrial (GEP4)
4. PG(16:0/16:0) + CDP-DG(16:1(9Z)/27:1(9Z)) => Cytidine monophosphate + Hydrogen Ion + CL(14:1(9Z)/15:1(9Z)/16:1(9Z)/27:1(9Z)); enzyme: Cardiolipin synthase (CRD1)
5. CL(14:1(9Z)/15:1(9Z)/16:1(9Z)/27:1(9Z)) => 1-MLCL(0:0/14:1(9Z)/15:1(9Z)/16:1(9Z)); enzyme: Cld1p (N1P9W4)
6. 2-MLCL(14:1(9Z)/15:1(9Z)/16:1(9Z)/0:0) => CL(14:1(9Z)/15:1(9Z)/16:1(9Z)/27:1(9Z)); enzyme: Taz1p (N1NWI7)

## Proteins
Probable 1-acyl-sn-glycerol-3-phosphate acyltransferase (SLC1, YDL052C, P33333); Glycerol-3-phosphate O-acyltransferase 1 (GPT1, YBL011W, P32784); Glycerol-3-phosphate O-acyltransferase 2 (GPT2, YKR067W, P36148); Lysophospholipid acyltransferase (ALE1, YOR175C, Q08548); CDP-diacylglycerol--glycerol-3-phosphate 3-phosphatidyltransferase (PGS1, YCL004W, P25578); Phosphatidate cytidylyltransferase (CDS1, YBR029C, P38221); Cardiolipin synthase (CRD1, YDL142C, Q07560); Lipase 5 (TGL5, YOR081C, Q12043); Lipase 4 (TGL4, YKR089C, P36165); Phosphatidylglycerophosphatase GEP4, mitochondrial (GEP4, YHR100C, P38812); Taz1p (N1NWI7); Cld1p (N1P9W4); Mitochondrial distribution and morphology protein 35 (MDM35, YKL053C-A, O60200); Mitochondrial distribution and morphology protein 10 (MDM10, YAL010C, P18409); Maintenance of mitochondrial morphology protein 1 (MMM1, YLL006W, P41800); Mitochondrial distribution and morphology protein 34 (MDM34, YGL219C, P53083); Phosphatidate cytidylyltransferase, mitochondrial (TAM41, YGR046W, P53230); Protein UPS1, mitochondrial (UPS1, YLR193C, Q05776); Lysophosphatidic acid:oleoyl-CoA acyltransferase 1 (LOA1, YPR139C, Q06508); Mitochondrial distribution and morphology protein 12 (MDM12, YOL009C, Q92328)

## Metabolites
Coenzyme A; Glycerol 3-phosphate; Pyrophosphate; LPA(16:0/0:0); Cytidine triphosphate; Palmityl-CoA; Dihydroxyacetone phosphate; Cytidine monophosphate; NADPH; NADP; hexadec-2-enoyl-CoA; palmitoyl-CoA; hydron; water; phosphate; PA(16:0/16:1(9Z)); CL(14:1(9Z)/15:1(9Z)/16:1(9Z)/27:1(9Z)); 1-MLCL(0:0/14:1(9Z)/15:1(9Z)/16:1(9Z)); 2-MLCL(14:1(9Z)/15:1(9Z)/16:1(9Z)/0:0); CDP-DG(14:1(9Z)/15:1(9Z)); CDP-DG(16:1(9Z)/27:1(9Z)); PA(14:1(9Z)/15:1(9Z)); PGP(16:0/16:0); PG(16:0/16:0); Glycerone phosphate